# Metabolic pathways - Alosa sapidissima (American shad) (part 4 of 13)
KEGG pathway asad01100
Organism: Alosa sapidissima (American shad) (Eukaryotes > Animals > Fishes > other Teleostei)
Genes are placed on KEGG's reference pathway by orthology. The organism may not use every step.

Coenzyme A biosynthesis, pantothenate => CoA (module M00120, complete in this genome)
(2) D-4'-Phosphopantothenate <=> (R)-4'-Phosphopantothenoyl-L-cysteine. ATP + D-4'-Phosphopantothenate + L-Cysteine <=> AMP + Diphosphate + (R)-4'-Phosphopantothenoyl-L-cysteine (R04230, EC 6.3.2.51). Catalysed by phosphopantothenate---cysteine ligase (ATP): ppcs (121706752).
(3) (R)-4'-Phosphopantothenoyl-L-cysteine <=> Pantetheine 4'-phosphate. (R)-4'-Phosphopantothenoyl-L-cysteine <=> Pantetheine 4'-phosphate + CO2 (R03269, EC 4.1.1.36). Catalysed by phosphopantothenoylcysteine decarboxylase: ppcdc (121724024).
(4) Pantetheine 4'-phosphate <=> Dephospho-CoA. ATP + Pantetheine 4'-phosphate <=> Diphosphate + Dephospho-CoA (R03035, EC 2.7.7.3). Catalysed by phosphopantetheine adenylyltransferase / dephospho-CoA kinase: coasy (121699861).
(5) Dephospho-CoA <=> CoA. ATP + Dephospho-CoA <=> ADP + CoA (R00130, EC 2.7.1.24). Catalysed by dephospho-CoA kinase: dcakd (121699583); phosphopantetheine adenylyltransferase / dephospho-CoA kinase: coasy.

Sphingosine biosynthesis (module M00099, complete in this genome)
(1) Palmitoyl-CoA <=> 3-Dehydrosphinganine. Palmitoyl-CoA + L-Serine <=> 3-Dehydrosphinganine + CoA + CO2 (R01281, EC 2.3.1.50). Catalysed by serine palmitoyltransferase: sptlc1 (121679864), sptlc3 (121685041), sptlc2a (121693016), sptlc2b (121711402).
(2) 3-Dehydrosphinganine <=> Sphinganine. Sphinganine + NADP+ <=> 3-Dehydrosphinganine + NADPH + H+ (R02978, EC 1.1.1.102). Catalysed by 3-dehydrosphinganine reductase: kdsr (121704773).
(3) Sphinganine <=> Dihydroceramide. Acyl-CoA + Sphinganine <=> CoA + Dihydroceramide (R06517, EC 2.3.1.291, 2.3.1.297, 2.3.1.298, 2.3.1.299). Catalysed by sphingoid base N-stearoyltransferase: 121677858, cers1 (121678215); sphingoid base N-palmitoyltransferase: 121698062, cers6 (121702842), cers5 (121707178); very-long-chain ceramide synthase: cers4a (121677913), cers2a (121695620), cers2b (121721080), cers4b (121721205); very-long-chain ceramide synthase / ultra-long-chain ceramide synthase: cers3a (121681381).
(4) Dihydroceramide <=> N-Acylsphingosine. Dihydroceramide + 2 Ferrocytochrome b5 + Oxygen + 2 H+ <=> N-Acylsphingosine + 2 Ferricytochrome b5 + 2 H2O (R06519, EC 1.14.19.17). Catalysed by sphingolipid 4-desaturase/C4-monooxygenase: degs1 (121685340), degs2 (121692680).
(5) N-Acylsphingosine <=> Sphingosine. N-Acylsphingosine + H2O <=> Fatty acid + Sphingosine (R01494, EC 3.5.1.23). Catalysed by alkaline ceramidase: acer2 (121690271), 121705705, acer1 (121724782); acid ceramidase: 121694319, asah1b (121717601); neutral ceramidase: asah2 (121700453).

N-glycan precursor trimming (module M00073, complete in this genome)
(1) (Glc)3 (GlcNAc)2 (Man)9 (Asn)1 <=> (Glc)2 (GlcNAc)2 (Man)9 (Asn)1. H2O + G00009 <=> beta-D-Glucose + G00171 (R05979, EC 3.2.1.106). Catalysed by mannosyl-oligosaccharide glucosidase: mogs (121704350).
(2) (Glc)2 (GlcNAc)2 (Man)9 (Asn)1 <=> (Glc)1 (GlcNAc)2 (Man)9 (Asn)1. H2O + G00171 <=> D-Glucose + G00010 (R05980, EC 3.2.1.207). Catalysed by mannosyl-oligosaccharide alpha-1,3-glucosidase: ganabb (121694747), ganaba (121710123).
(3) (Glc)1 (GlcNAc)2 (Man)9 (Asn)1 <=> (GlcNAc)2 (Man)9 (Asn)1. H2O + G00010 <=> D-Glucose + G00011 (R05981, EC 3.2.1.207). Catalysed by mannosyl-oligosaccharide alpha-1,3-glucosidase: ganabb, ganaba.
(4) (GlcNAc)2 (Man)9 (Asn)1 <=> (GlcNAc)2 (Man)8 (Asn)1. H2O + G00011 <=> D-Mannose + G10694 (R06722, EC 3.2.1.209). Catalysed by endoplasmic reticulum Man9GlcNAc2 1,2-alpha-mannosidase: man1b1a (121680694), man1b1b (121715327).
(5) (GlcNAc)2 (Man)8 (Asn)1 <=> (GlcNAc)2 (Man)5 (Asn)1. G10694 + 3 H2O <=> G00012 + 3 D-Mannose (R12479, EC 3.2.1.113). Catalysed by mannosyl-oligosaccharide alpha-1,2-mannosidase: 121712001, man1a1 (121712052), 121720726.

Molybdenum cofactor biosynthesis, GTP => molybdenum cofactor (module M00880, complete in this genome)
(1) GTP <=> (8S)-3',8-Cyclo-7,8-dihydroguanosine 5'-triphosphate. GTP + S-Adenosyl-L-methionine + Reduced acceptor <=> (8S)-3',8-Cyclo-7,8-dihydroguanosine 5'-triphosphate + 5'-Deoxyadenosine + L-Methionine + Acceptor (R09394, EC 4.1.99.22). Catalysed by GTP 3',8-cyclase / cyclic pyranopterin monophosphate synthase: mocs1 (121692906).
(2) (8S)-3',8-Cyclo-7,8-dihydroguanosine 5'-triphosphate <=> Precursor Z. (8S)-3',8-Cyclo-7,8-dihydroguanosine 5'-triphosphate + H2O <=> Precursor Z + Diphosphate (R11372, EC 4.6.1.17). Catalysed by GTP 3',8-cyclase / cyclic pyranopterin monophosphate synthase: mocs1.
(3) Precursor Z <=> Molybdopterin. Precursor Z + 2 Thiocarboxy-[sulfur-carrier protein] <=> Molybdopterin + 2 Sulfur-carrier protein (R09395, EC 2.8.1.12). Catalysed by molybdopterin synthase catalytic subunit: 121680120.
(4) Molybdopterin <=> Adenylated molybdopterin. ATP + Molybdopterin <=> Diphosphate + Adenylated molybdopterin (R09726, EC 2.7.7.75). Catalysed by gephyrin: gphna (121693790), gphnb (121711359).
(5) Adenylated molybdopterin <=> Molybdoenzyme molybdenum cofactor. Adenylated molybdopterin + Molybdate <=> Molybdoenzyme molybdenum cofactor + AMP + H2O (R09735, EC 2.10.1.1). Catalysed by gephyrin: gphna, gphnb.

Guanine ribonucleotide degradation, GMP => Urate (module M00959, complete in this genome)
(1) GMP <=> Guanosine. GMP + H2O <=> Guanosine + Orthophosphate (R01227, EC 3.1.3.5). Catalysed by 5'-nucleotidase: nt5c2l1, nt5c2a, 121690353, nt5c1aa, 121705677, 121711463, nt5c2b, nt5c1ab, 121723471; 5'-nucleotidase: nt5e.
(2) Guanosine <=> Guanine. Guanosine + Orthophosphate <=> Guanine + alpha-D-Ribose 1-phosphate (R02147, EC 2.4.2.1). Catalysed by purine-nucleoside phosphorylase: 121688195, pnp5a, pnp4a, pnp4b, 121720879, pnp6; purine-nucleoside/S-methyl-5'-thioadenosine phosphorylase / adenosine deaminase: lacc1.
(3) Guanine <=> Xanthine. Guanine + H2O <=> Xanthine + Ammonia (R01676, EC 3.5.4.3). Catalysed by guanine deaminase: gda (121714804).
(4) Xanthine <=> Urate. Reaction R02103 (xdh), as in step 7 of module M00958. Alternatively: Reaction R02107 (xdh), as in step 7 of module M00958.

C21-Steroid hormone biosynthesis, progesterone => cortisol/cortisone (module M00109, complete in this genome)
(1) Progesterone <=> 17alpha-Hydroxyprogesterone. Progesterone + [Reduced NADPH---hemoprotein reductase] + Oxygen <=> 17alpha-Hydroxyprogesterone + [Oxidized NADPH---hemoprotein reductase] + H2O (R02211, EC 1.14.14.19). Catalysed by steroid 17alpha-monooxygenase / 17alpha-hydroxyprogesterone deacetylase: cyp17a1, 121690350.
(2) 17alpha-Hydroxyprogesterone <=> 11-Deoxycortisol. 17alpha-Hydroxyprogesterone + [Reduced NADPH---hemoprotein reductase] + Oxygen <=> 11-Deoxycortisol + [Oxidized NADPH---hemoprotein reductase] + H2O (R03326, EC 1.14.14.16). Catalysed by steroid 21-monooxygenase: cyp21a2 (121721144).
(3) 11-Deoxycortisol <=> Cortisol. 11-Deoxycortisol + 2 Reduced ferredoxin + Oxygen + 2 H+ <=> Cortisol + 2 Oxidized ferredoxin + H2O (R02843, EC 1.14.15.4). Catalysed by steroid 11beta-monooxygenase: 121720838.
(4) Cortisol <=> Cortisone. Cortisol + NADP+ <=> Cortisone + NADPH + H+ (R02836, EC 1.1.1.146). Catalysed by corticosteroid 11-beta-dehydrogenase isozyme 1: hsd11b1la (121678440), hsd11b1lb (121704718).

Thyroid hormone biosynthesis, tyrosine => triiodothyronine/thyroxine (module M00043, complete in this genome)
(1) L-Tyrosine <=> 3-Iodo-L-tyrosine. Hydroiodic acid + 3-Iodo-L-tyrosine <=> Iodine + L-Tyrosine (R03539, EC 1.11.1.8). Catalysed by thyroid peroxidase: tpo (121693111), epx (121724106).
(2) 3-Iodo-L-tyrosine <=> 3,5-Diiodo-L-tyrosine. Hydroiodic acid + 3,5-Diiodo-L-tyrosine <=> 3-Iodo-L-tyrosine + Iodine (R03973, EC 1.11.1.8). Catalysed by thyroid peroxidase: tpo, epx.
(3) 3,5-Diiodo-L-tyrosine <=> Triiodothyronine. 3-Iodo-L-tyrosine + 3,5-Diiodo-L-tyrosine + Hydrogen peroxide <=> Triiodothyronine + Dehydroalanine + 2 H2O (R03953, EC 1.11.1.8). Catalysed by thyroid peroxidase: tpo, epx.
(4) From the product of step 2: 3,5-Diiodo-L-tyrosine <=> Thyroxine. 2 3,5-Diiodo-L-tyrosine + Hydrogen peroxide <=> Thyroxine + Dehydroalanine + 2 H2O (R03208, EC 1.11.1.8). Catalysed by thyroid peroxidase: tpo, epx.

Methionine degradation (module M00035, complete in this genome)
(1) L-Methionine <=> S-Adenosyl-L-methionine. Reaction R00177 (mat2al, mat1a, mat2aa, 121699876, mat2b, mat2ab), as in step 1 of module M00034.
(2) S-Adenosyl-L-methionine <=> S-Adenosyl-L-homocysteine. S-Adenosyl-L-methionine + DNA cytosine <=> S-Adenosyl-L-homocysteine + 5-Methylcytosine in DNA (R04858, EC 2.1.1.37). Catalysed by DNA (cytosine-5)-methyltransferase 1: dnmt1 (121705397); DNA (cytosine-5)-methyltransferase 3: dnmt3ab (121692957), 121711260.
(3) S-Adenosyl-L-homocysteine <=> L-Homocysteine. S-Adenosyl-L-homocysteine + H2O <=> Adenosine + L-Homocysteine (R00192, EC 3.13.2.1). Catalysed by adenosylhomocysteinase: ahcy (121707417), ahcyl2b (121709257), ahcyl1 (121712775), 121723978.
(4) L-Serine + L-Homocysteine <=> L-Cystathionine. L-Serine + L-Homocysteine <=> L-Cystathionine + H2O (R01290, EC 4.2.1.22). Catalysed by cystathionine beta-synthase: 121696249, cbsa (121698294).

Adenine ribonucleotide biosynthesis, IMP => ADP,ATP (module M00049, complete in this genome)
(1) IMP <=> N6-(1,2-Dicarboxyethyl)-AMP. GTP + IMP + L-Aspartate <=> GDP + Orthophosphate + N6-(1,2-Dicarboxyethyl)-AMP (R01135, EC 6.3.4.4). Catalysed by adenylosuccinate synthase: adss2 (121685098), adss1 (121693393), adss2l (121709710), 121711028.
(2) N6-(1,2-Dicarboxyethyl)-AMP <=> AMP. N6-(1,2-Dicarboxyethyl)-AMP <=> Fumarate + AMP (R01083, EC 4.3.2.2). Catalysed by adenylosuccinate lyase: adsl (121706075).
(3) AMP => ADP. ATP + AMP <=> 2 ADP (R00127, EC 2.7.4.3). Catalysed by adenylate kinase: ak4 (121678088), ak1 (121681025), ak7b (121693362), ak2 (121695956), ak8 (121715161), ak5l (121716105), ak5 (121721022); adenylate kinase: ak6 (121715883); adenylate/nucleoside-diphosphate kinase: ak9. Alternatively: Nucleoside triphosphate + AMP <=> NDP + ADP (R00333, EC 2.7.4.10). Catalysed by nucleoside-triphosphate--adenylate kinase: ak3 (121679628).
(4) ADP <=> ATP. ATP + NDP <=> ADP + Nucleoside triphosphate (R00331, EC 2.7.4.6). Catalysed by nucleoside-diphosphate kinase: nme2a, nme4, 121705386, nme3, nme6, nme7; adenylate/nucleoside-diphosphate kinase: ak9.

Inositol phosphate metabolism, PI=> PIP2 => Ins(1,4,5)P3 => Ins(1,3,4,5)P4 (module M00130, complete in this genome)
(1) 1-Phosphatidyl-D-myo-inositol <=> 1-Phosphatidyl-1D-myo-inositol 4-phosphate. ATP + 1-Phosphatidyl-D-myo-inositol <=> ADP + 1-Phosphatidyl-1D-myo-inositol 4-phosphate (R03361, EC 2.7.1.67). Catalysed by phosphatidylinositol 4-kinase A: pi4kaa (121698413), pi4kab (121714925); phosphatidylinositol 4-kinase type 2: 121685063, pi4k2b (121711286), pi4k2a (121718743); phosphatidylinositol 4-kinase B: 121695437, pi4kb (121721057).
(2) 1-Phosphatidyl-1D-myo-inositol 4-phosphate <=> 1-Phosphatidyl-D-myo-inositol 4,5-bisphosphate. ATP + 1-Phosphatidyl-1D-myo-inositol 4-phosphate <=> ADP + 1-Phosphatidyl-D-myo-inositol 4,5-bisphosphate (R03469, EC 2.7.1.68). Catalysed by 1-phosphatidylinositol-4-phosphate 5-kinase: pip5k1ca (121678026), 121695617, pip5k1ba (121698389), pip5k1cb (121708702), pip5k1bb (121715372), 121720557; phosphatidylinositol-4-phosphate 5-kinase-like protein 1: pip5kl1 (121680625).
(3) 1-Phosphatidyl-D-myo-inositol 4,5-bisphosphate <=> D-myo-Inositol 1,4,5-trisphosphate. 1-Phosphatidyl-D-myo-inositol 4,5-bisphosphate + H2O <=> D-myo-Inositol 1,4,5-trisphosphate + 1,2-Diacyl-sn-glycerol (R03435, EC 3.1.4.11). Catalysed by phosphatidylinositol phospholipase C, gamma-1: plcg1 (121713275); phosphatidylinositol phospholipase C, delta: plcd1a (121688140), plcd4a (121698891), plcd3b (121699605), 121699808, plcd4b (121703952), plcd1b (121722366); phosphatidylinositol phospholipase C, beta: plcb4a (121692851), 121692852, plcb2 (121693135), 121711792, 121711885; phosphatidylinositol phospholipase C, gamma-2: plcg2 (121723577); phosphatidylinositol phospholipase C, epsilon: 121684953, plce1 (121699787); phosphatidylinositol phospholipase C, zeta: 121723514; phosphatidylinositol phospholipase C, eta: plch1 (121683306), plch2b (121707566), plch2a (121713250).
(4) D-myo-Inositol 1,4,5-trisphosphate <=> 1D-myo-Inositol 1,3,4,5-tetrakisphosphate. ATP + D-myo-Inositol 1,4,5-trisphosphate <=> ADP + 1D-myo-Inositol 1,3,4,5-tetrakisphosphate (R03433, EC 2.7.1.127). Catalysed by 1D-myo-inositol-triphosphate 3-kinase: itpkcb (121684558), itpka (121693010), itpkca (121709999), itpkb (121711089).

Inositol phosphate metabolism, Ins(1,3,4,5)P4 => Ins(1,3,4)P3 => myo-inositol (module M00131, complete in this genome)
(1) 1D-myo-Inositol 1,3,4,5-tetrakisphosphate <=> 1D-myo-Inositol 1,3,4-trisphosphate. 1D-myo-Inositol 1,3,4,5-tetrakisphosphate + H2O <=> 1D-myo-Inositol 1,3,4-trisphosphate + Orthophosphate (R03430, EC 3.1.3.56). Catalysed by inositol polyphosphate 5-phosphatase INPP5A: 121715039; inositol polyphosphate 5-phosphatase INPP5J/K: inpp5ka (121683793), inpp5ja (121690400), inpp5kb (121709387), inpp5jb (121715254).
(2) 1D-myo-Inositol 1,3,4-trisphosphate <=> D-myo-Inositol 3,4-bisphosphate. 1D-myo-Inositol 1,3,4-trisphosphate + H2O <=> D-myo-Inositol 3,4-bisphosphate + Orthophosphate (R03427, EC 3.1.3.57). Catalysed by inositol polyphosphate 1-phosphatase: 121698173.
(3) D-myo-Inositol 3,4-bisphosphate <=> 1D-myo-Inositol 3-phosphate. D-myo-Inositol 3,4-bisphosphate + H2O <=> 1D-myo-Inositol 3-phosphate + Orthophosphate (R04372, EC 3.1.3.66). Catalysed by inositol polyphosphate-4-phosphatase: inpp4b (121678184), inpp4aa (121693802), inpp4ab (121698128).
(4) 1D-myo-Inositol 3-phosphate <=> myo-Inositol. 1D-myo-Inositol 3-phosphate + H2O <=> myo-Inositol + Orthophosphate (R01187, EC 3.1.3.25). Catalysed by myo-inositol-1(or 4)-monophosphatase: 121687923, 121687924, impa2 (121688172), 121712809, 121712826.

Glycosaminoglycan biosynthesis, linkage tetrasaccharide (module M00057, complete in this genome)
(1) [Protein]-L-serine <=> (Xyl)1 (Ser)1. UDP-D-xylose + [Protein]-L-serine <=> UDP + G00154 (R05925, EC 2.4.2.26). Catalysed by protein xylosyltransferase: xylt2 (121700220), xylt1 (121706010).
(2) (Xyl)1 (Ser)1 <=> (Gal)1 (Xyl)1 (Ser)1. UDP-D-galactose + G00154 <=> UDP + G00155 (R05926, EC 2.4.1.133). Catalysed by xylosylprotein 4-beta-galactosyltransferase: b4galt7 (121694009).
(3) (Gal)1 (Xyl)1 (Ser)1 <=> (Gal)2 (Xyl)1 (Ser)1. UDP-D-galactose + G00155 <=> UDP + G00156 (R05927, EC 2.4.1.134). Catalysed by galactosylxylosylprotein 3-beta-galactosyltransferase: b3galt6 (121706512).
(4) (Gal)2 (Xyl)1 (Ser)1 <=> (Gal)2 (GlcA)1 (Xyl)1 (Ser)1. UDP-D-glucuronate + G00156 <=> UDP + G00157 (R05928, EC 2.4.1.135). Catalysed by galactosylgalactosylxylosylprotein 3-beta-glucuronosyltransferase 3: b3gat3 (121689896).

Melatonin biosynthesis, animals, tryptophan => serotonin => melatonin (module M00037, complete in this genome)
(1) L-Tryptophan <=> 5-Hydroxy-L-tryptophan. Tetrahydrobiopterin + L-Tryptophan + Oxygen <=> 5-Hydroxy-L-tryptophan + Dihydrobiopterin + H2O (R01814, EC 1.14.16.4). Catalysed by tryptophan 5-monooxygenase: 121694785, tph1a (121723373), tph2 (121724452).
(2) 5-Hydroxy-L-tryptophan <=> Serotonin. 5-Hydroxy-L-tryptophan <=> Serotonin + CO2 (R02701, EC 4.1.1.28). Catalysed by aromatic-L-amino-acid/L-tryptophan decarboxylase: 121720678, 121720679, 121721255.
(3) Serotonin <=> N-Acetylserotonin. Acetyl-CoA + Serotonin <=> CoA + N-Acetylserotonin (R02911, EC 2.3.1.87). Catalysed by arylalkylamine N-acetyltransferase: aanat2 (121705469), 121705790, aanat1 (121719270).
(4) N-Acetylserotonin <=> Melatonin. S-Adenosyl-L-methionine + N-Acetylserotonin <=> S-Adenosyl-L-homocysteine + Melatonin (R03130, EC 2.1.1.4). Catalysed by acetylserotonin O-methyltransferase: asmt2 (121678122), asmt (121699976).

Histidine degradation, histidine => N-formiminoglutamate => glutamate (module M00045, complete in this genome)
(1) L-Histidine <=> Urocanate. L-Histidine <=> Urocanate + Ammonia (R01168, EC 4.3.1.3). Catalysed by histidine ammonia-lyase: hal (121723976).
(2) Urocanate <=> 4-Imidazolone-5-propanoate. 4-Imidazolone-5-propanoate <=> Urocanate + H2O (R02914, EC 4.2.1.49). Catalysed by urocanate hydratase: uroc1 (121707664).
(3) 4-Imidazolone-5-propanoate <=> N-Formimino-L-glutamate. 4-Imidazolone-5-propanoate + H2O <=> N-Formimino-L-glutamate (R02288, EC 3.5.2.7). Catalysed by imidazolonepropionase: amdhd1 (121681562).
(4) N-Formimino-L-glutamate <=> N-Formyl-L-glutamate. Reaction R02286. No gene is listed for this step.
(5) N-Formyl-L-glutamate <=> L-Glutamate. Reaction R00525. No gene is listed for this step.
- Alternative to steps 4-5: N-Formimino-L-glutamate <=> L-Glutamate. 5-Formiminotetrahydrofolate + L-Glutamate <=> Tetrahydrofolate + N-Formimino-L-glutamate (R02287, EC 2.1.2.5). Catalysed by glutamate formiminotransferase / formiminotetrahydrofolate cyclodeaminase: ftcd (121698941).

Glycine cleavage system (module M00621, complete in this genome)
(1) Glycine + Lipoylprotein <=> [Protein]-S8-aminomethyldihydrolipoyllysine + CO2 (R03425, EC 1.4.4.2). Catalysed by glycine cleavage system P protein (glycine dehydrogenase): gldc (121715545).
(2) [Protein]-S8-aminomethyldihydrolipoyllysine + Tetrahydrofolate <=> Dihydrolipoylprotein + 5,10-Methylenetetrahydrofolate + Ammonia (R04125, EC 2.1.2.10). Catalysed by glycine cleavage system T protein (aminomethyltransferase): amt (121713868).
(3) Dihydrolipoylprotein <=> Lipoylprotein. Dihydrolipoylprotein + NAD+ <=> Lipoylprotein + NADH + H+ (R03815, EC 1.8.1.4). Catalysed by dihydrolipoyl dehydrogenase: 121697577, dldh.
(4) From the substrate of step 2: Glycine + Tetrahydrofolate <=> Ammonia + 5,10-Methylenetetrahydrofolate. Glycine + Tetrahydrofolate + NAD+ <=> 5,10-Methylenetetrahydrofolate + Ammonia + CO2 + NADH + H+ (R01221, EC 1.4.1.27). Catalysed by glycine cleavage system P protein (glycine dehydrogenase): gldc; dihydrolipoyl dehydrogenase: 121697577, dldh; glycine cleavage system T protein (aminomethyltransferase): amt; glycine cleavage system H protein: gcshb (121682253), gcsha (121723315).

Galactose degradation, Leloir pathway, galactose => alpha-D-glucose-1P (module M00632, complete in this genome)
(1) D-Galactose <=> alpha-D-Galactose (R10619, EC 5.1.3.3). Catalysed by aldose 1-epimerase: galm (121685763).
(2) alpha-D-Galactose <=> alpha-D-Galactose 1-phosphate. ATP + alpha-D-Galactose <=> ADP + alpha-D-Galactose 1-phosphate (R01092, EC 2.7.1.6). Catalysed by galactokinase: galk1 (121700088).
(3) alpha-D-Galactose 1-phosphate + UDP-glucose <=> UDP-alpha-D-galactose + D-Glucose 1-phosphate. UDP-glucose + alpha-D-Galactose 1-phosphate <=> D-Glucose 1-phosphate + UDP-alpha-D-galactose (R00955, EC 2.7.7.12). Catalysed by UDPglucose--hexose-1-phosphate uridylyltransferase: galt (121679800).
(4) UDP-alpha-D-galactose <=> UDP-glucose. UDP-glucose <=> UDP-alpha-D-galactose (R00291, EC 5.1.3.2). Catalysed by UDP-glucose 4-epimerase: gale (121693660).

Sulfoglycolipids biosynthesis, ceramide/1-alkyl-2-acylglycerol => sulfatide/seminolipid (module M00067, complete in this genome)
(1) N-Acylsphingosine <=> Galactosylceramide. UDP-alpha-D-galactose + N-Acylsphingosine <=> UDP + Galactosylceramide (R01500, EC 2.4.1.47). Catalysed by ceramide galactosyltransferase: ugt8 (121711580).
(2) Galactosylceramide <=> Sulfatide. 3'-Phosphoadenylyl sulfate + Galactosylceramide <=> Adenosine 3',5'-bisphosphate + Sulfatide (R04017, EC 2.8.2.11). Catalysed by galactosylceramide sulfotransferase: gal3st1b (121698797), 121704587, gal3st1a (121716045).
(3) New starting compound: 1-Alkyl-2-acylglycerol <=> Galactosyl-1-alkyl-2-acylglycerol. 1-Alkyl-2-acylglycerol + UDP-alpha-D-galactose <=> Galactosyl-1-alkyl-2-acylglycerol + UDP (R10804, EC 2.4.1.47). Catalysed by ceramide galactosyltransferase: ugt8.
(4) Galactosyl-1-alkyl-2-acylglycerol <=> Seminolipid. 3'-Phosphoadenylyl sulfate + Galactosyl-1-alkyl-2-acylglycerol <=> Adenosine 3',5'-bisphosphate + Seminolipid (R10805, EC 2.8.2.11). Catalysed by galactosylceramide sulfotransferase: gal3st1b, 121704587, gal3st1a.

Dermatan sulfate degradation (module M00076, complete in this genome)
(1) Dermatan sulfate <=> (GalNAc)2 (GlcA)1 (LIdoA)1 (S)3. Reaction R07820. No gene is listed for this step.
(2) (GalNAc)2 (GlcA)1 (LIdoA)1 (S)3 <=> (GalNAc)2 (GlcA)1 (LIdoA)1 (S)2. G13041 + H2O <=> G13042 + Sulfate (R07821, EC 3.1.6.13). Catalysed by iduronate 2-sulfatase: ids.
(3) (GalNAc)2 (GlcA)1 (LIdoA)1 (S)2 <=> (GalNAc)2 (GlcA)1 (S)2. G13042 + H2O <=> G12336 + L-Iduronic acid (R07822, EC 3.2.1.76). Catalysed by L-iduronidase: idua.
(4) (GalNAc)2 (GlcA)1 (S)2 <=> (GalNAc)2 (GlcA)1 (S)1. G12336 + H2O <=> G13043 + Sulfate (R07823, EC 3.1.6.12). Catalysed by arylsulfatase B: arsb (121679637).
(5) (GalNAc)2 (GlcA)1 (S)1 <=> DWA-2. G13043 + H2O <=> DWA-2 + N-Acetylgalactosamine (R07824, EC 3.2.1.35). Catalysed by hyaluronoglucosaminidase: 121697873, hyal2b (121706503), hyal2a (121707902), hyal1 (121707903), si:dkey-72l14.3 (121713319), hyal3 (121713867), hyal6 (121723499), hyal4 (121723502), 121724194, 121724265, 121724308.

Fatty acid biosynthesis, initiation (module M00082, complete in this genome)
(1) Acetyl-CoA <=> Malonyl-CoA. ATP + Acetyl-CoA + HCO3- <=> ADP + Orthophosphate + Malonyl-CoA (R00742, EC 6.4.1.2). Catalysed by acetyl-CoA carboxylase / biotin carboxylase 2: acacb (121715433); acetyl-CoA carboxylase / biotin carboxylase 1: 121683286, acaca (121709740).
(2) Malonyl-CoA <=> Malonyl-[acyl-carrier protein]. Malonyl-CoA + Acyl-carrier protein <=> CoA + Malonyl-[acyl-carrier protein] (R01626, EC 2.3.1.39, 2.3.1.85). Catalysed by [acyl-carrier-protein] S-malonyltransferase: mcat (121697252); fatty acid synthase, animal type: fasn.
(3) From the substrate of step 1: Acetyl-CoA <=> Acetyl-[acyl-carrier protein]. Acetyl-CoA + Acyl-carrier protein <=> CoA + Acetyl-[acyl-carrier protein] (R01624, EC 2.3.1.85). Catalysed by fatty acid synthase, animal type: fasn.
(4) Acetyl-[acyl-carrier protein] + Malonyl-[acyl-carrier protein] <=> Acetoacetyl-[acp]. Reaction R04355 (fasn, oxsm), as in step 1 of module M00083.

Triacylglycerol biosynthesis (module M00089, complete in this genome)
(1) sn-Glycerol 3-phosphate <=> 1-Acyl-sn-glycerol 3-phosphate. sn-Glycerol 3-phosphate + Acyl-CoA <=> 1-Acyl-sn-glycerol 3-phosphate + CoA (R00851, EC 2.3.1.15). Catalysed by glycerol-3-phosphate O-acyltransferase 1/2: gpam (121697027), gpat2 (121714856); glycerol-3-phosphate O-acyltransferase 3/4: gpat3 (121680411), 121715035, agpat9l (121715122).
(2) 1-Acyl-sn-glycerol 3-phosphate <=> Phosphatidate. Phosphatidate + CoA <=> 1-Acyl-sn-glycerol 3-phosphate + Acyl-CoA (R02241, EC 2.3.1.51). Catalysed by lysophosphatidate acyltransferase: agpat2 (121679545); lysocardiolipin and lysophospholipid acyltransferase: lclat1 (121692573); lysophospholipid acyltransferase 1/2: mboat2a (121693631), mboat2b (121712024), mboat1 (121720637); lysophosphatidic acid acyltransferase / lysophosphatidylinositol acyltransferase: agpat4 (121685085), agpat3 (121698870); lysophosphatidiate acyltransferase: agpat5 (121684997).
(3) Phosphatidate <=> 1,2-Diacyl-sn-glycerol. Phosphatidate + H2O <=> 1,2-Diacyl-sn-glycerol + Orthophosphate (R02239, EC 3.1.3.4). Catalysed by phospholipid phosphatase: plpp3 (121677548), plpp2b (121678007), plpp1a (121679681), 121681058, ppap2d (121705381), 121715443, 121716342; phosphatidate phosphatase LPIN: 121687942, lpin1a (121693137), zgc:123305 (121707292), lpin2 (121711040), lpin1b (121711259).
(4) 1,2-Diacyl-sn-glycerol <=> Triacylglycerol. Triacylglycerol + CoA <=> 1,2-Diacyl-sn-glycerol + Acyl-CoA (R02251, EC 2.3.1.20). Catalysed by diacylglycerol O-acyltransferase 1: dgat1a (121695526), dgat1b (121721202); diacylglycerol O-acyltransferase 2: 121688519, 121708731, dgat2 (121709580), mogat3b (121709628).

UDP-GlcNAc biosynthesis, eukaryotes, Fru-6P => UDP-GlcNAc (module M00892, complete in this genome)
(1) D-Fructose 6-phosphate <=> D-Glucosamine 6-phosphate. L-Glutamine + D-Fructose 6-phosphate <=> L-Glutamate + D-Glucosamine 6-phosphate (R00768, EC 2.6.1.16). Catalysed by glutamine---fructose-6-phosphate transaminase (isomerizing): 121694092, gfpt2 (121709515), gfpt1 (121714760).
(2) D-Glucosamine 6-phosphate <=> N-Acetyl-D-glucosamine 6-phosphate. Acetyl-CoA + D-Glucosamine 6-phosphate <=> CoA + N-Acetyl-D-glucosamine 6-phosphate (R02058, EC 2.3.1.4). Catalysed by glucosamine-phosphate N-acetyltransferase: gnpnat1 (121705948).
(3) N-Acetyl-D-glucosamine 6-phosphate <=> N-Acetyl-alpha-D-glucosamine 1-phosphate (R08193, EC 5.4.2.3). Catalysed by phosphoacetylglucosamine mutase: pgm3 (121711551).
(4) N-Acetyl-alpha-D-glucosamine 1-phosphate <=> UDP-N-acetyl-alpha-D-glucosamine. UTP + N-Acetyl-alpha-D-glucosamine 1-phosphate <=> Diphosphate + UDP-N-acetyl-alpha-D-glucosamine (R00416, EC 2.7.7.23). Catalysed by UDP-N-acetylglucosamine/UDP-N-acetylgalactosamine diphosphorylase: uap1 (121678289), uap1l1 (121680325).

Proline metabolism (module M00972, complete in this genome)
(1) L-Ornithine <=> L-Glutamate 5-semialdehyde. L-Ornithine + 2-Oxoglutarate <=> L-Glutamate 5-semialdehyde + L-Glutamate (R00667, EC 2.6.1.13). Catalysed by ornithine--oxo-acid transaminase: oat (121700142).
(2) L-Glutamate 5-semialdehyde <=> (S)-1-Pyrroline-5-carboxylate. L-Glutamate 5-semialdehyde <=> (S)-1-Pyrroline-5-carboxylate + H2O (R03314). Non-enzymatic.
(3) (S)-1-Pyrroline-5-carboxylate <=> L-Proline. L-Proline + NAD+ <=> (S)-1-Pyrroline-5-carboxylate + NADH + H+ (R01248, EC 1.5.1.2). Catalysed by pyrroline-5-carboxylate reductase: pycr1a (121705055). Alternatively: L-Proline + NADP+ <=> (S)-1-Pyrroline-5-carboxylate + NADPH + H+ (R01251, EC 1.5.1.2). Catalysed by pyrroline-5-carboxylate reductase: pycr1a.
(4) L-Proline <=> (S)-1-Pyrroline-5-carboxylate. L-Proline + Quinone <=> (S)-1-Pyrroline-5-carboxylate + Hydroquinone (R01253, EC 1.5.5.2). Catalysed by proline dehydrogenase: prodha (121698652), prodhb (121715990).

GPI-anchor remodeling (module M00983, complete in this genome)
(1) C22970 <=> C22971. C22970 + H2O <=> C22971 + Hexadecanoic acid (R13398, EC 3.-.-.-). Catalysed by GPI inositol-deacylase: pgap1 (121693794).
(2) C22971 <=> C22963. C22971 + H2O <=> C22963 + Ethanolamine phosphate (R13399, EC 3.1.-.-). Catalysed by ethanolamine phosphate phosphodiesterase: mppe1 (121688067).
(3) C22963 <=> C22964. C22963 + H2O <=> C22964 + Unsaturated fatty acid (R13394, EC 3.1.1.-). Catalysed by post-GPI attachment to proteins factor 3: pgap3 (121700469).
(4) C22964 <=> C22965. C22964 + Stearoyl-CoA <=> C22965 + CoA (R13396, EC 2.3.1.-). Catalysed by post-GPI attachment to proteins factor 2: pgap2 (121680382).

Serine biosynthesis, glycerate-3P => serine (module M00020, complete in this genome)
(1) 3-Phospho-D-glycerate <=> 3-Phosphonooxypyruvate. 3-Phospho-D-glycerate + NAD+ <=> 3-Phosphonooxypyruvate + NADH + H+ (R01513, EC 1.1.1.95). Catalysed by D-3-phosphoglycerate dehydrogenase / 2-oxoglutarate reductase: phgdh (121696033).
(2) 3-Phosphonooxypyruvate <=> O-Phospho-L-serine. O-Phospho-L-serine + 2-Oxoglutarate <=> 3-Phosphonooxypyruvate + L-Glutamate (R04173, EC 2.6.1.52). Catalysed by phosphoserine aminotransferase: psat1 (121715264).
(3) O-Phospho-L-serine <=> L-Serine. O-Phospho-L-serine + H2O <=> L-Serine + Orthophosphate (R00582, EC 3.1.3.3). Catalysed by phosphoserine phosphatase: psph (121683694).

GABA (gamma-Aminobutyrate) shunt (module M00027, complete in this genome)
(1) L-Glutamate <=> 4-Aminobutanoate. L-Glutamate <=> 4-Aminobutanoate + CO2 (R00261, EC 4.1.1.15). Catalysed by glutamate decarboxylase: gad3 (121679611), gad2 (121688349), gad1b (121698447), gad1a (121704004).
(2) 4-Aminobutanoate <=> Succinate semialdehyde. 4-Aminobutanoate + 2-Oxoglutarate <=> Succinate semialdehyde + L-Glutamate (R01648, EC 2.6.1.19). Catalysed by 4-aminobutyrate aminotransferase / (S)-3-amino-2-methylpropionate transaminase: abat (121704959), 121718543.
(3) Succinate semialdehyde <=> Succinate. Succinate semialdehyde + NAD+ + H2O <=> Succinate + NADH + H+ (R00713, EC 1.2.1.24). Catalysed by succinate-semialdehyde dehydrogenase: aldh5a1 (121719967).

C10-C20 isoprenoid biosynthesis, non-plant eukaryotes (module M00367, complete in this genome)
(1) Dimethylallyl diphosphate + Isopentenyl diphosphate <=> Geranyl diphosphate. Dimethylallyl diphosphate + Isopentenyl diphosphate <=> Diphosphate + Geranyl diphosphate (R01658, EC 2.5.1.1). Catalysed by farnesyl diphosphate synthase: fdps (121720134); geranylgeranyl diphosphate synthase, type III: ggps1 (121685725).
(2) Geranyl diphosphate + Isopentenyl diphosphate <=> trans,trans-Farnesyl diphosphate. Geranyl diphosphate + Isopentenyl diphosphate <=> Diphosphate + trans,trans-Farnesyl diphosphate (R02003, EC 2.5.1.10). Catalysed by farnesyl diphosphate synthase: fdps; geranylgeranyl diphosphate synthase, type III: ggps1.
(3) trans,trans-Farnesyl diphosphate + Isopentenyl diphosphate <=> Geranylgeranyl diphosphate. trans,trans-Farnesyl diphosphate + Isopentenyl diphosphate <=> Diphosphate + Geranylgeranyl diphosphate (R02061, EC 2.5.1.29). Catalysed by geranylgeranyl diphosphate synthase, type III: ggps1.

Inositol phosphate metabolism, Ins(1,3,4)P3 => phytate (module M00132, complete in this genome)
(1) 1D-myo-Inositol 1,3,4-trisphosphate <=> 1D-myo-Inositol 1,3,4,6-tetrakisphosphate. ATP + 1D-myo-Inositol 1,3,4-trisphosphate <=> ADP + 1D-myo-Inositol 1,3,4,6-tetrakisphosphate (R03429, EC 2.7.1.159). Catalysed by inositol-1,3,4-trisphosphate 5/6-kinase / inositol-tetrakisphosphate 1-kinase: 121683821, itpk1b (121705243), itpk1a (121711144).
(2) 1D-myo-Inositol 1,3,4,6-tetrakisphosphate <=> 1D-myo-Inositol 1,3,4,5,6-pentakisphosphate. ATP + 1D-myo-Inositol 1,3,4,6-tetrakisphosphate <=> ADP + 1D-myo-Inositol 1,3,4,5,6-pentakisphosphate (R03478, EC 2.7.1.140). Catalysed by inositol-polyphosphate multikinase: ipmka (121685188), ipmkb (121699698).
(3) 1D-myo-Inositol 1,3,4,5,6-pentakisphosphate <=> Phytic acid. Phytic acid + ADP <=> 1D-myo-Inositol 1,3,4,5,6-pentakisphosphate + ATP (R05202, EC 2.7.1.158). Catalysed by inositol-pentakisphosphate 2-kinase: ippk (121707049).

Glycosaminoglycan biosynthesis, chondroitin sulfate backbone (module M00058, complete in this genome)
(1) (Gal)2 (GlcA)1 (Xyl)1 (Ser)1 <=> (Gal)2 (GalNAc)1 (GlcA)1 (Xyl)1 (Ser)1. UDP-N-acetyl-D-galactosamine + G00157 <=> UDP + G00158 (R05929, EC 2.4.1.174). Catalysed by chondroitin sulfate N-acetylgalactosaminyltransferase 1/2: csgalnact1a (121680275), csgalnact2 (121685254), 121715678.
(2) (Gal)2 (GalNAc)1 (GlcA)1 (Xyl)1 (Ser)1 <=> (Gal)2 (GalNAc)1 (GlcA)2 (Xyl)1 (Ser)1. UDP-D-glucuronate + G00158 <=> UDP + G00159 (R05931, EC 2.4.1.226). Catalysed by chondroitin polymerizing factor: chpfa (121698582), 121698912; chondroitin polymerizing factor 2: chpf2 (121688626); chondroitin sulfate synthase: chsy3 (121680640), chsy1 (121681967).
(3) (Gal)2 (GalNAc)1 (GlcA)2 (Xyl)1 (Ser)1 <=> (Gal)2 (GalNAc)2 (GlcA)2 (Xyl)1 (Ser)1. UDP-N-acetyl-D-galactosamine + G00159 <=> UDP + G00160 (R05932, EC 2.4.1.175). Catalysed by chondroitin polymerizing factor: chpfa, 121698912; chondroitin sulfate synthase: chsy3, chsy1.

Glycosaminoglycan biosynthesis, heparan sulfate backbone (module M00059, complete in this genome)
(1) (Gal)2 (GlcA)1 (Xyl)1 (Ser)1 <=> (Gal)2 (GlcA)1 (GlcNAc)1 (Xyl)1 (Ser)1. UDP-N-acetyl-D-glucosamine + G00157 <=> UDP + G00162 (R05930, EC 2.4.1.223). Catalysed by alpha-1,4-N-acetylglucosaminyltransferase EXTL2: extl2 (121724943); alpha-1,4-N-acetylglucosaminyltransferase EXTL3: extl3 (121711389).
(2) (Gal)2 (GlcA)1 (GlcNAc)1 (Xyl)1 (Ser)1 <=> (Gal)2 (GlcA)2 (GlcNAc)1 (Xyl)1 (Ser)1. UDP-D-glucuronate + G00162 <=> UDP + G00163 (R05935, EC 2.4.1.225). Catalysed by glucuronyl/N-acetylglucosaminyl transferase EXT1: ext1b (121695695), 121695828, 121711925; glucuronyl/N-acetylglucosaminyl transferase EXT2: ext2 (121694876).
(3) (Gal)2 (GlcA)2 (GlcNAc)1 (Xyl)1 (Ser)1 <=> (Gal)2 (GlcA)2 (GlcNAc)2 (Xyl)1 (Ser)1. UDP-N-acetyl-D-glucosamine + G00163 <=> UDP + G00164 (R05936, EC 2.4.1.224). Catalysed by alpha-1,4-N-acetylglucosaminyltransferase EXTL3: extl3.

Creatine pathway (module M00047, complete in this genome)
(1) L-Arginine <=> Guanidinoacetate. L-Arginine + Glycine <=> L-Ornithine + Guanidinoacetate (R00565, EC 2.1.4.1). Catalysed by glycine amidinotransferase: gatm (121682176), 121706920.
(2) Guanidinoacetate <=> Creatine. S-Adenosyl-L-methionine + Guanidinoacetate <=> S-Adenosyl-L-homocysteine + Creatine (R01883, EC 2.1.1.2). Catalysed by guanidinoacetate N-methyltransferase: gamt (121724935).
